One subsystem of v4.1.2 (JBiaggi/GECKO), a genome-scale metabolic model of Yarrowia lipolytica: 204 reactions and 33 genes (part 1 of 3).

1. acetyl-CoA C-acyltransferase (palmitoyl-CoA), EC 2.3.1.16
   1.86259 prot_Q05493 [cytoplasm] + 3-oxooctadecanoyl-CoA [peroxisome] + coenzyme A [peroxisome] -> acetyl-CoA [peroxisome] + palmitoyl-CoA [peroxisome]
   Genes: YALI0E18568g
   Note: Reaction included due to orthology and bidirectional BLAST with S. cerevisiae gene, added by getModelFromHomology

2. acyl-CoA oxidase (hexadecanoyl-CoA), EC 1.3.3.6
   0.277813 prot_O74936 [cytoplasm] + oxygen [peroxisome] + palmitoyl-CoA [peroxisome] -> hexadec-2-enoyl-CoA [peroxisome] + hydrogen peroxide [peroxisome]
   Genes: YALI0D24750g

3. fatty-acid--CoA ligase (hexadecanoate) (reversible), EC 6.2.1.3
   27.7119 prot_Q6C5Q8 [cytoplasm] + AMP [peroxisome] + diphosphate [peroxisome] + palmitoyl-CoA [peroxisome] -> ATP [peroxisome] + coenzyme A [peroxisome] + palmitate [peroxisome]
   Genes: YALI0E16016g
   Note: Reaction included due to orthology with S. cerevisiae gene

4. fatty-acid--CoA ligase (hexadecanoate), EC 6.2.1.3
   30.8612 prot_Q6C5Q8 [cytoplasm] + ATP [peroxisome] + coenzyme A [peroxisome] + palmitate [peroxisome] -> AMP [peroxisome] + diphosphate [peroxisome] + palmitoyl-CoA [peroxisome]
   Genes: YALI0E16016g
   Note: Reaction included due to orthology with S. cerevisiae gene

5. acetyl-CoA C-acyltransferase (tetracosanoyl-CoA), EC 2.3.1.16
   1.86259 prot_Q05493 [cytoplasm] + 3-oxohexacosanoyl-CoA [peroxisome] + coenzyme A [peroxisome] -> acetyl-CoA [peroxisome] + tetracosanoyl-CoA [peroxisome]
   Genes: YALI0E18568g
   Note: Reaction included due to orthology and bidirectional BLAST with S. cerevisiae gene, added by getModelFromHomology

6. acyl-CoA oxidase (tetracosanoyl-CoA), EC 1.3.3.6
   6.3771 prot_O74934 [cytoplasm] + oxygen [peroxisome] + tetracosanoyl-CoA [peroxisome] -> hydrogen peroxide [peroxisome] + trans-tetracos-2-enoyl-CoA [peroxisome]
   Genes: YALI0E32835g
   Evidence: PMID 12697341
   Note: POX2, POX4, POX5

7. acyl-CoA oxidase (tetracosanoyl-CoA), EC 1.3.3.6
   0.762841 prot_Q6C6T0 [cytoplasm] + oxygen [peroxisome] + tetracosanoyl-CoA [peroxisome] -> hydrogen peroxide [peroxisome] + trans-tetracos-2-enoyl-CoA [peroxisome]
   Genes: YALI0E06567g
   Evidence: PMID 12697341
   Note: POX2, POX4, POX5

8. acyl-CoA oxidase (tetracosanoyl-CoA), EC 1.3.3.6
   1.35672 prot_O74936 [cytoplasm] + oxygen [peroxisome] + tetracosanoyl-CoA [peroxisome] -> hydrogen peroxide [peroxisome] + trans-tetracos-2-enoyl-CoA [peroxisome]
   Genes: YALI0D24750g
   Evidence: PMID 12697341
   Note: POX2, POX4, POX5

9. acyl-CoA oxidase (tetracosanoyl-CoA), EC 1.3.3.6
   2.45445 prot_F2Z630 [cytoplasm] + oxygen [peroxisome] + tetracosanoyl-CoA [peroxisome] -> hydrogen peroxide [peroxisome] + trans-tetracos-2-enoyl-CoA [peroxisome]
   Genes: YALI0C23859g
   Evidence: PMID 12697341
   Note: POX2, POX4, POX5

10. acyl-CoA oxidase (tetracosanoyl-CoA), EC 1.3.3.6
   10.4046 prot_F2Z627 [cytoplasm] + oxygen [peroxisome] + tetracosanoyl-CoA [peroxisome] -> hydrogen peroxide [peroxisome] + trans-tetracos-2-enoyl-CoA [peroxisome]
   Genes: YALI0E27654g
   Evidence: PMID 12697341
   Note: POX2, POX4, POX5

11. acyl-CoA oxidase (tetracosanoyl-CoA), EC 1.3.3.6
   2.40768 prot_O74935 [cytoplasm] + oxygen [peroxisome] + tetracosanoyl-CoA [peroxisome] -> hydrogen peroxide [peroxisome] + trans-tetracos-2-enoyl-CoA [peroxisome]
   Genes: YALI0F10857g
   Evidence: PMID 12697341
   Note: POX2, POX4, POX5

12. acetyl-CoA C-acyltransferase (myristoyl-CoA), EC 2.3.1.16
   1.86259 prot_Q05493 [cytoplasm] + 3-oxopalmitoyl-CoA [peroxisome] + coenzyme A [peroxisome] -> acetyl-CoA [peroxisome] + myristoyl-CoA [peroxisome]
   Genes: YALI0E18568g
   Note: Reaction included due to orthology and bidirectional BLAST with S. cerevisiae gene, added by getModelFromHomology

13. acyl-CoA oxidase (tetradecanoyl-CoA), EC 1.3.3.6
   1.23056 prot_O74936 [cytoplasm] + myristoyl-CoA [peroxisome] + oxygen [peroxisome] -> hydrogen peroxide [peroxisome] + trans-tetradec-2-enoyl-CoA [peroxisome]
   Genes: YALI0D24750g

14. fatty-acid--CoA ligase (tetradecanoate) (reversible), EC 6.2.1.3
   27.5638 prot_Q6C5Q8 [cytoplasm] + AMP [peroxisome] + diphosphate [peroxisome] + myristoyl-CoA [peroxisome] -> ATP [peroxisome] + coenzyme A [peroxisome] + myristate [peroxisome]
   Genes: YALI0E16016g
   Note: Reaction included due to orthology with S. cerevisiae gene

15. fatty-acid--CoA ligase (tetradecanoate), EC 6.2.1.3
   31.7443 prot_Q6C5Q8 [cytoplasm] + ATP [peroxisome] + coenzyme A [peroxisome] + myristate [peroxisome] -> AMP [peroxisome] + diphosphate [peroxisome] + myristoyl-CoA [peroxisome]
   Genes: YALI0E16016g
   Note: Reaction included due to orthology with S. cerevisiae gene

16. acetyl-CoA C-acetyltransferase, EC 2.3.1.9
   0.907568 prot_Q6CFB6 + 2 acetyl-CoA -> acetoacetyl-CoA + coenzyme A  (cytoplasm)
   Genes: YALI0B08536g

17. acetyl-CoA C-acetyltransferase, EC 2.3.1.9
   4.09805 prot_Q6L8K7 + 2 acetyl-CoA -> acetoacetyl-CoA + coenzyme A  (cytoplasm)
   Genes: YALI0E11099g

18. acetyl-CoA C-acetyltransferase, EC 2.3.1.9
   0.907568 prot_Q6CFB6 [cytoplasm] + 2 acetyl-CoA [mitochondrion] -> acetoacetyl-CoA [mitochondrion] + coenzyme A [mitochondrion]
   Genes: YALI0B08536g

19. acetyl-CoA C-acetyltransferase, EC 2.3.1.9
   4.09805 prot_Q6L8K7 [cytoplasm] + 2 acetyl-CoA [mitochondrion] -> acetoacetyl-CoA [mitochondrion] + coenzyme A [mitochondrion]
   Genes: YALI0E11099g

20. acetyl-CoA C-acyltransferase (lauroyl-CoA), EC 2.3.1.16
   1.86259 prot_Q05493 [cytoplasm] + 3-oxotetradecanoyl-CoA [peroxisome] + coenzyme A [peroxisome] -> acetyl-CoA [peroxisome] + lauroyl-CoA [peroxisome]
   Genes: YALI0E18568g
   Note: Reaction included due to orthology and bidirectional BLAST with S. cerevisiae gene, added by getModelFromHomology

21. acyl-CoA oxidase (dodecanoyl-CoA), EC 1.3.3.6
   1.19967 prot_O74936 [cytoplasm] + lauroyl-CoA [peroxisome] + oxygen [peroxisome] -> hydrogen peroxide [peroxisome] + trans-dodec-2-enoyl-CoA [peroxisome]
   Genes: YALI0D24750g

22. fatty-acid--CoA ligase (dodecanoate) (reversible), EC 6.2.1.3
   27.4004 prot_Q6C5Q8 [cytoplasm] + AMP [peroxisome] + diphosphate [peroxisome] + lauroyl-CoA [peroxisome] -> ATP [peroxisome] + coenzyme A [peroxisome] + laurate [peroxisome]
   Genes: YALI0E16016g
   Note: Reaction included due to orthology with S. cerevisiae gene

23. fatty-acid--CoA ligase (dodecanoate), EC 6.2.1.3
   29.1961 prot_Q6C5Q8 [cytoplasm] + ATP [peroxisome] + coenzyme A [peroxisome] + laurate [peroxisome] -> AMP [peroxisome] + diphosphate [peroxisome] + lauroyl-CoA [peroxisome]
   Genes: YALI0E16016g
   Note: Reaction included due to orthology with S. cerevisiae gene

24. acetyl-CoA C-acyltransferase (octanoyl-CoA), EC 2.3.1.16
   1.86259 prot_Q05493 [cytoplasm] + 3-oxodecanoyl-CoA [peroxisome] + coenzyme A [peroxisome] -> acetyl-CoA [peroxisome] + octanoyl-CoA [peroxisome]
   Genes: YALI0E18568g
   Note: Reaction included due to orthology and bidirectional BLAST with S. cerevisiae gene, added by getModelFromHomology

25. fatty-acid--CoA ligase (octanoate) (reversible), EC 6.2.1.3
   27.0233 prot_Q6C5Q8 [cytoplasm] + AMP [peroxisome] + diphosphate [peroxisome] + octanoyl-CoA [peroxisome] -> ATP [peroxisome] + coenzyme A [peroxisome] + octanoate [peroxisome]
   Genes: YALI0E16016g
   Note: Reaction included due to orthology with S. cerevisiae gene

26. fatty-acid--CoA ligase (octanoate), EC 6.2.1.3
   29.495 prot_Q6C5Q8 [cytoplasm] + ATP [peroxisome] + coenzyme A [peroxisome] + octanoate [peroxisome] -> AMP [peroxisome] + diphosphate [peroxisome] + octanoyl-CoA [peroxisome]
   Genes: YALI0E16016g
   Note: Reaction included due to orthology with S. cerevisiae gene

27. acyl-CoA oxidase (octanoyl-CoA), EC 1.3.3.6
   1.12581 prot_O74936 [cytoplasm] + octanoyl-CoA [peroxisome] + oxygen [peroxisome] -> hydrogen peroxide [peroxisome] + trans-oct-2-enoyl-CoA [peroxisome]
   Genes: YALI0D24750g
   Evidence: PMID 12697341
   Note: POX3, POX4, POX5

28. acyl-CoA oxidase (octanoyl-CoA), EC 1.3.3.6
   octanoyl-CoA + oxygen -> hydrogen peroxide + trans-oct-2-enoyl-CoA  (peroxisome)
   Genes: YALI0D27654g
   Evidence: PMID 12697341
   Note: POX3, POX4, POX5

29. acyl-CoA oxidase (octanoyl-CoA), EC 1.3.3.6
   2.23341 prot_F2Z630 [cytoplasm] + octanoyl-CoA [peroxisome] + oxygen [peroxisome] -> hydrogen peroxide [peroxisome] + trans-oct-2-enoyl-CoA [peroxisome]
   Genes: YALI0C23859g
   Evidence: PMID 12697341
   Note: POX3, POX4, POX5

30. acetyl-CoA C-acyltransferase (decanoyl-CoA), EC 2.3.1.16
   1.86259 prot_Q05493 [cytoplasm] + 3-oxolauroyl-CoA [peroxisome] + coenzyme A [peroxisome] -> acetyl-CoA [peroxisome] + decanoyl-CoA [peroxisome]
   Genes: YALI0E18568g
   Note: Reaction included due to orthology and bidirectional BLAST with S. cerevisiae gene, added by getModelFromHomology

31. acyl-CoA oxidase (decanoyl-CoA), EC 1.3.3.6
   1.16639 prot_O74936 [cytoplasm] + decanoyl-CoA [peroxisome] + oxygen [peroxisome] -> hydrogen peroxide [peroxisome] + trans-dec-2-enoyl-CoA [peroxisome]
   Genes: YALI0D24750g

32. fatty-acid--CoA ligase (decanoate) (reversible), EC 6.2.1.3
   27.2222 prot_Q6C5Q8 [cytoplasm] + AMP [peroxisome] + decanoyl-CoA [peroxisome] + diphosphate [peroxisome] -> ATP [peroxisome] + coenzyme A [peroxisome] + decanoate [peroxisome]
   Genes: YALI0E16016g
   Note: Reaction included due to orthology with S. cerevisiae gene

33. fatty-acid--CoA ligase (decanoate), EC 6.2.1.3
   29.5421 prot_Q6C5Q8 [cytoplasm] + ATP [peroxisome] + coenzyme A [peroxisome] + decanoate [peroxisome] -> AMP [peroxisome] + decanoyl-CoA [peroxisome] + diphosphate [peroxisome]
   Genes: YALI0E16016g
   Note: Reaction included due to orthology with S. cerevisiae gene

34. acetyl-Coa carboxylase, EC 6.3.4.14, 6.4.1.2
   2.31741 prot_Q6CC91 [cytoplasm] + acetyl-CoA [mitochondrion] + ATP [mitochondrion] + bicarbonate [mitochondrion] -> ADP [mitochondrion] + H+ [mitochondrion] + malonyl-CoA [mitochondrion] + phosphate [mitochondrion]
   Genes: YALI0C11407g
   Evidence: PMID 14761959
   Note: Reaction included due to bidirectional BLAST with S. cerevisiae gene, added by getModelFromHomology

35. malonyl-CoA-ACP transacylase, EC 2.3.1.39
   0.390526 prot_Q6BZV1 [cytoplasm] + 0.107641 prot_Q6C926 [cytoplasm] + 0.368364 prot_Q6CBE4 [cytoplasm] + 0.311795 prot_Q6CGI2 [cytoplasm] + malonyl-CoA [mitochondrion] + ACP1 [mitochondrion] -> carboxyacetyl-ACP [mitochondrion] + coenzyme A [mitochondrion]
   Genes: YALI0F30679g and YALI0A19096g and YALI0C19624g and YALI0D14850g
   Evidence: PMID 15387819
   Note: Reaction curated in iYali4.0

36. malonyl-CoA-ACP transacylase (reversible), EC 2.3.1.39
   0.177422 prot_Q6BZV1 [cytoplasm] + 0.0489032 prot_Q6C926 [cytoplasm] + 0.167354 prot_Q6CBE4 [cytoplasm] + 0.141653 prot_Q6CGI2 [cytoplasm] + carboxyacetyl-ACP [mitochondrion] + coenzyme A [mitochondrion] -> malonyl-CoA [mitochondrion] + ACP1 [mitochondrion]
   Genes: YALI0F30679g and YALI0A19096g and YALI0C19624g and YALI0D14850g
   Evidence: PMID 15387819
   Note: Reaction curated in iYali4.0

37. malonyl-CoA-ACP transacylase, EC 2.3.1.39
   0.0751472 prot_Q6BZY3 [cytoplasm] + 0.0922972 prot_Q6C5F2 [cytoplasm] + 0.0400806 prot_Q6C7X2 [cytoplasm] + malonyl-CoA [mitochondrion] + ACP1 [mitochondrion] -> carboxyacetyl-ACP [mitochondrion] + coenzyme A [mitochondrion]
   Genes: YALI0D24629g and YALI0F29975g and YALI0E18590g
   Evidence: PMID 15387819
   Note: Reaction curated in iYali4.0

38. malonyl-CoA-ACP transacylase (reversible), EC 2.3.1.39
   0.33431 prot_Q6BZY3 [cytoplasm] + 0.410606 prot_Q6C5F2 [cytoplasm] + 0.178308 prot_Q6C7X2 [cytoplasm] + carboxyacetyl-ACP [mitochondrion] + coenzyme A [mitochondrion] -> malonyl-CoA [mitochondrion] + ACP1 [mitochondrion]
   Genes: YALI0D24629g and YALI0F29975g and YALI0E18590g
   Evidence: PMID 15387819
   Note: Reaction curated in iYali4.0

39. B-ketoacyl-ACP synthase (acetoacetyl-ACP), EC 2.3.1.41
   258.186 prot_Q6BZV1 [cytoplasm] + 71.1643 prot_Q6C926 [cytoplasm] + acetyl-ACP [mitochondrion] + carboxyacetyl-ACP [mitochondrion] + H+ [mitochondrion] -> carbon dioxide [mitochondrion] + ACP1 [mitochondrion] + acetoacetyl-ACP [mitochondrion]
   Genes: YALI0F30679g and YALI0D14850g
   Evidence: PMID 8412701
   Note: Reaction included due to orthology and bidirectional BLAST with S. cerevisiae gene, added by getModelFromHomology, manual curated grRules

40. 3-oxoacyl-ACP reductase (3-hydroxybutanoyl-ACP), EC 1.1.1.100
   0.0682009 prot_Q6CBC8 [cytoplasm] + H+ [mitochondrion] + NADPH [mitochondrion] + acetoacetyl-ACP [mitochondrion] -> NADP(+) [mitochondrion] + 3-hydroxybutanoyl-ACP [mitochondrion]
   Genes: YALI0C19965g
   Evidence: PMID 9388293
   Note: Reaction included due to orthology with S. cerevisiae gene, added by getModelFromHomology

41. 3-oxoacyl-ACP reductase (3-hydroxybutanoyl-ACP), EC 1.1.1.100
   0.0621702 prot_Q6CA49 [cytoplasm] + H+ [mitochondrion] + NADPH [mitochondrion] + acetoacetyl-ACP [mitochondrion] -> NADP(+) [mitochondrion] + 3-hydroxybutanoyl-ACP [mitochondrion]
   Genes: YALI0D05929g
   Evidence: PMID 9388293
   Note: Reaction included due to orthology with S. cerevisiae gene, added by getModelFromHomology

42. 3-oxoacyl-ACP reductase (3-hydroxybutanoyl-ACP), EC 1.1.1.100
   0.0639551 prot_Q6BZY3 [cytoplasm] + H+ [mitochondrion] + NADPH [mitochondrion] + acetoacetyl-ACP [mitochondrion] -> NADP(+) [mitochondrion] + 3-hydroxybutanoyl-ACP [mitochondrion]
   Genes: YALI0F29975g
   Evidence: PMID 9388293
   Note: Reaction included due to orthology with S. cerevisiae gene, added by getModelFromHomology

43. B-ketoacyl-ACP synthase (acetoacetyl-ACP), EC 2.3.1.41
   258.186 prot_Q6BZV1 [cytoplasm] + 85.2778 prot_Q6C7X2 [cytoplasm] + acetyl-ACP [mitochondrion] + carboxyacetyl-ACP [mitochondrion] + H+ [mitochondrion] -> carbon dioxide [mitochondrion] + ACP1 [mitochondrion] + acetoacetyl-ACP [mitochondrion]
   Genes: YALI0F30679g and YALI0D24629g
   Evidence: PMID 8412701
   Note: Reaction included due to orthology and bidirectional BLAST with S. cerevisiae gene, added by getModelFromHomology, manual curated grRules

44. B-ketoacyl-ACP synthase (3-oxo-hexanoyl-ACP), EC 2.3.1.41
   258.186 prot_Q6BZV1 [cytoplasm] + 71.1643 prot_Q6C926 [cytoplasm] + carboxyacetyl-ACP [mitochondrion] + H+ [mitochondrion] + butanoyl-ACP [mitochondrion] -> carbon dioxide [mitochondrion] + ACP1 [mitochondrion] + 3-oxo-hexanoyl-ACP [mitochondrion]
   Genes: YALI0F30679g and YALI0D14850g
   Evidence: PMID 8412701
   Note: Reaction included due to orthology and bidirectional BLAST with S. cerevisiae gene, added by getModelFromHomology, manual curated grRules

45. 3-oxoacyl-ACP reductase (3-hydroxyhexanoyl-ACP), EC 1.1.1.100
   0.0682009 prot_Q6CBC8 [cytoplasm] + H+ [mitochondrion] + NADPH [mitochondrion] + 3-oxo-hexanoyl-ACP [mitochondrion] -> NADP(+) [mitochondrion] + 3-hydroxyhexanoyl-ACP [mitochondrion]
   Genes: YALI0C19965g
   Evidence: PMID 9388293
   Note: Reaction included due to orthology with S. cerevisiae gene, added by getModelFromHomology

46. 3-oxoacyl-ACP reductase (3-hydroxyhexanoyl-ACP), EC 1.1.1.100
   0.0621702 prot_Q6CA49 [cytoplasm] + H+ [mitochondrion] + NADPH [mitochondrion] + 3-oxo-hexanoyl-ACP [mitochondrion] -> NADP(+) [mitochondrion] + 3-hydroxyhexanoyl-ACP [mitochondrion]
   Genes: YALI0D05929g
   Evidence: PMID 9388293
   Note: Reaction included due to orthology with S. cerevisiae gene, added by getModelFromHomology

47. 3-oxoacyl-ACP reductase (3-hydroxyhexanoyl-ACP), EC 1.1.1.100
   0.0639551 prot_Q6BZY3 [cytoplasm] + H+ [mitochondrion] + NADPH [mitochondrion] + 3-oxo-hexanoyl-ACP [mitochondrion] -> NADP(+) [mitochondrion] + 3-hydroxyhexanoyl-ACP [mitochondrion]
   Genes: YALI0F29975g
   Evidence: PMID 9388293
   Note: Reaction included due to orthology with S. cerevisiae gene, added by getModelFromHomology

48. B-ketoacyl-ACP synthase (3-oxo-hexanoyl-ACP), EC 2.3.1.41
   258.186 prot_Q6BZV1 [cytoplasm] + 85.2778 prot_Q6C7X2 [cytoplasm] + carboxyacetyl-ACP [mitochondrion] + H+ [mitochondrion] + butanoyl-ACP [mitochondrion] -> carbon dioxide [mitochondrion] + ACP1 [mitochondrion] + 3-oxo-hexanoyl-ACP [mitochondrion]
   Genes: YALI0F30679g and YALI0D24629g
   Evidence: PMID 8412701
   Note: Reaction included due to orthology and bidirectional BLAST with S. cerevisiae gene, added by getModelFromHomology, manual curated grRules

49. B-ketoacyl-ACP synthase (3-oxo-octanoyl-ACP), EC 2.3.1.41
   258.186 prot_Q6BZV1 [cytoplasm] + 71.1643 prot_Q6C926 [cytoplasm] + carboxyacetyl-ACP [mitochondrion] + H+ [mitochondrion] + hexanoyl-ACP [mitochondrion] -> carbon dioxide [mitochondrion] + ACP1 [mitochondrion] + 3-oxo-octanoyl-ACP [mitochondrion]
   Genes: YALI0F30679g and YALI0D14850g
   Evidence: PMID 8412701
   Note: Reaction included due to orthology and bidirectional BLAST with S. cerevisiae gene, added by getModelFromHomology, manual curated grRules

50. 3-oxoacyl-ACP reductase (3-hydroxyoctanoyl-ACP), EC 1.1.1.100
   0.0682009 prot_Q6CBC8 [cytoplasm] + H+ [mitochondrion] + NADPH [mitochondrion] + 3-oxo-octanoyl-ACP [mitochondrion] -> NADP(+) [mitochondrion] + 3-hydroxyoctanoyl-ACP [mitochondrion]
   Genes: YALI0C19965g
   Evidence: PMID 9388293
   Note: Reaction included due to orthology with S. cerevisiae gene, added by getModelFromHomology

51. 3-oxoacyl-ACP reductase (3-hydroxyoctanoyl-ACP), EC 1.1.1.100
   0.0621702 prot_Q6CA49 [cytoplasm] + H+ [mitochondrion] + NADPH [mitochondrion] + 3-oxo-octanoyl-ACP [mitochondrion] -> NADP(+) [mitochondrion] + 3-hydroxyoctanoyl-ACP [mitochondrion]
   Genes: YALI0D05929g
   Evidence: PMID 9388293
   Note: Reaction included due to orthology with S. cerevisiae gene, added by getModelFromHomology

52. 3-oxoacyl-ACP reductase (3-hydroxyoctanoyl-ACP), EC 1.1.1.100
   0.0639551 prot_Q6BZY3 [cytoplasm] + H+ [mitochondrion] + NADPH [mitochondrion] + 3-oxo-octanoyl-ACP [mitochondrion] -> NADP(+) [mitochondrion] + 3-hydroxyoctanoyl-ACP [mitochondrion]
   Genes: YALI0F29975g
   Evidence: PMID 9388293
   Note: Reaction included due to orthology with S. cerevisiae gene, added by getModelFromHomology

53. B-ketoacyl-ACP synthase (3-oxo-octanoyl-ACP), EC 2.3.1.41
   258.186 prot_Q6BZV1 [cytoplasm] + 85.2778 prot_Q6C7X2 [cytoplasm] + carboxyacetyl-ACP [mitochondrion] + H+ [mitochondrion] + hexanoyl-ACP [mitochondrion] -> carbon dioxide [mitochondrion] + ACP1 [mitochondrion] + 3-oxo-octanoyl-ACP [mitochondrion]
   Genes: YALI0F30679g and YALI0D24629g
   Evidence: PMID 8412701
   Note: Reaction included due to orthology and bidirectional BLAST with S. cerevisiae gene, added by getModelFromHomology, manual curated grRules

54. acetyl-CoA carboxylase, reaction, EC 6.3.4.14
   5.19298e-05 prot_Q6C416 + 0.000193762 prot_Q6CC91 + acetyl-CoA + ATP + bicarbonate -> ADP + H+ + malonyl-CoA + phosphate  (cytoplasm)
   Genes: YALI0E30591g and YALI0C11407g
   Note: Reaction included due to orthology and bidirectional BLAST with S. cerevisiae gene, added by getModelFromHomology

55. fatty-acyl-CoA synthase (n-C16:0CoA), EC 2.3.1.86
   6.42353 prot_P34229 + 5.59487 prot_Q6CE16 + acetyl-CoA + 21 H+ + 7 malonyl-CoA + 14 NADPH -> 7 carbon dioxide + 7 coenzyme A + 7 H2O + 14 NADP(+) + palmitoyl-CoA  (cytoplasm)
   Genes: YALI0B15059g and YALI0B19382g
   Evidence: PMID 22345606
   Note: Reaction included due to orthology and bidirectional BLAST with S. cerevisiae gene, added by getModelFromHomology

56. fatty-acyl-CoA synthase (n-C18:0CoA), EC 2.3.1.86
   6.42353 prot_P34229 + 5.59487 prot_Q6CE16 + acetyl-CoA + 24 H+ + 8 malonyl-CoA + 16 NADPH -> 8 carbon dioxide + 8 coenzyme A + 8 H2O + 16 NADP(+) + stearoyl-CoA  (cytoplasm)
   Genes: YALI0B15059g and YALI0B19382g
   Evidence: PMID 22345606
   Note: Reaction included due to orthology and bidirectional BLAST with S. cerevisiae gene, added by getModelFromHomology

57. acyl-CoA oxidase (hexacosanoyl-CoA), EC 1.3.3.6
   1.37745 prot_O74936 [cytoplasm] + hexacosanoyl-CoA [peroxisome] + oxygen [peroxisome] -> hydrogen peroxide [peroxisome] + trans-hexacos-2-enoyl-CoA [peroxisome]
   Genes: YALI0D24750g

58. fatty acid oxidation (C18:2)
   octadec-9-ynoyl-CoA [peroxisome] + 1.61031 prot_F2Z630 [cytoplasm] + 8 coenzyme A [peroxisome] + 8 H2O [peroxisome] + 8 NAD [peroxisome] + 6 oxygen [peroxisome] -> 9 acetyl-CoA [peroxisome] + 8 H+ [peroxisome] + 6 hydrogen peroxide [peroxisome] + 8 NADH [peroxisome]
   Genes: YALI0C23859g
   Note: Reaction curated in iYali4.0

59. fatty acid oxidation (C18:2)
   octadec-9-ynoyl-CoA [peroxisome] + 0.60994 prot_O74936 [cytoplasm] + 8 coenzyme A [peroxisome] + 8 H2O [peroxisome] + 8 NAD [peroxisome] + 6 oxygen [peroxisome] -> 9 acetyl-CoA [peroxisome] + 8 H+ [peroxisome] + 6 hydrogen peroxide [peroxisome] + 8 NADH [peroxisome]
   Genes: YALI0D24750g
   Note: Reaction curated in iYali4.0

60. fatty acid oxidation (C18:2)
   octadec-9-ynoyl-CoA [peroxisome] + 0.387204 prot_Q6C6T0 [cytoplasm] + 8 coenzyme A [peroxisome] + 8 H2O [peroxisome] + 8 NAD [peroxisome] + 6 oxygen [peroxisome] -> 9 acetyl-CoA [peroxisome] + 8 H+ [peroxisome] + 6 hydrogen peroxide [peroxisome] + 8 NADH [peroxisome]
   Genes: YALI0E06567g
   Note: Reaction curated in iYali4.0

61. fatty acid oxidation (C18:2)
   octadec-9-ynoyl-CoA [peroxisome] + 3.7419 prot_F2Z627 [cytoplasm] + 8 coenzyme A [peroxisome] + 8 H2O [peroxisome] + 8 NAD [peroxisome] + 6 oxygen [peroxisome] -> 9 acetyl-CoA [peroxisome] + 8 H+ [peroxisome] + 6 hydrogen peroxide [peroxisome] + 8 NADH [peroxisome]
   Genes: YALI0E27654g
   Note: Reaction curated in iYali4.0

62. fatty acid oxidation (C18:2)
   octadec-9-ynoyl-CoA [peroxisome] + 4.08993 prot_O74934 [cytoplasm] + 8 coenzyme A [peroxisome] + 8 H2O [peroxisome] + 8 NAD [peroxisome] + 6 oxygen [peroxisome] -> 9 acetyl-CoA [peroxisome] + 8 H+ [peroxisome] + 6 hydrogen peroxide [peroxisome] + 8 NADH [peroxisome]
   Genes: YALI0E32835g
   Note: Reaction curated in iYali4.0

63. fatty acid oxidation (C18:2)
   octadec-9-ynoyl-CoA [peroxisome] + 1.39789 prot_F2Z6I5 [cytoplasm] + 1.13054 prot_O74935 [cytoplasm] + 0.61862 prot_Q05493 [cytoplasm] + 0.459378 prot_Q6C0S5 [cytoplasm] + 8 coenzyme A [peroxisome] + 8 H2O [peroxisome] + 8 NAD [peroxisome] + 6 oxygen [peroxisome] -> 9 acetyl-CoA [peroxisome] + 8 H+ [peroxisome] + 6 hydrogen peroxide [peroxisome] + 8 NADH [peroxisome]
   Genes: YALI0F10857g and YALI0E18568g and YALI0E15378g and YALI0F22121g
   Note: Reaction curated in iYali4.0

64. enoyl-ACP reductase (butanoyl-ACP), EC 1.3.1.104
   0.297302 prot_Q6CBE4 [cytoplasm] + H+ [mitochondrion] + NADPH [mitochondrion] + trans-but-2-enoyl-ACP [mitochondrion] -> NADP(+) [mitochondrion] + butanoyl-ACP [mitochondrion]
   Genes: YALI0C19624g
   Evidence: PMID 11509667
   Note: Reaction included due to orthology and bidirectional BLAST with S. cerevisiae gene, added by getModelFromHomology

65. enoyl-ACP reductase (hexanoyl-ACP), EC 1.3.1.104
   0.297302 prot_Q6CBE4 [cytoplasm] + H+ [mitochondrion] + NADPH [mitochondrion] + trans-hex-2-enoyl-ACP [mitochondrion] -> NADP(+) [mitochondrion] + hexanoyl-ACP [mitochondrion]
   Genes: YALI0C19624g
   Evidence: PMID 11509667
   Note: Reaction included due to orthology and bidirectional BLAST with S. cerevisiae gene, added by getModelFromHomology

66. enoyl-ACP reductase (octanoyl-ACP), EC 1.3.1.104
   0.297302 prot_Q6CBE4 [cytoplasm] + H+ [mitochondrion] + NADPH [mitochondrion] + trans-oct-2-enoyl-ACP [mitochondrion] -> NADP(+) [mitochondrion] + octanoyl-ACP [mitochondrion]
   Genes: YALI0C19624g
   Evidence: PMID 11509667
   Note: Reaction included due to orthology and bidirectional BLAST with S. cerevisiae gene, added by getModelFromHomology

67. acyl-CoA oxidase (palmitoleoyl-CoA), EC 1.3.3.6
   5.24704 prot_O74934 [cytoplasm] + oxygen [peroxisome] + palmitoleoyl-CoA [peroxisome] -> hydrogen peroxide [peroxisome] + trans-2,cis-9-hexadecadienoyl-CoA [peroxisome]
   Genes: YALI0E32835g
   Evidence: PMID 12697341
   Note: POX2, POX4, POX5

68. acyl-CoA oxidase (palmitoleoyl-CoA), EC 1.3.3.6
   0.714663 prot_Q6C6T0 [cytoplasm] + oxygen [peroxisome] + palmitoleoyl-CoA [peroxisome] -> hydrogen peroxide [peroxisome] + trans-2,cis-9-hexadecadienoyl-CoA [peroxisome]
   Genes: YALI0E06567g
   Evidence: PMID 12697341
   Note: POX2, POX4, POX5

69. acyl-CoA oxidase (palmitoleoyl-CoA), EC 1.3.3.6
   1.26673 prot_O74936 [cytoplasm] + oxygen [peroxisome] + palmitoleoyl-CoA [peroxisome] -> hydrogen peroxide [peroxisome] + trans-2,cis-9-hexadecadienoyl-CoA [peroxisome]
   Genes: YALI0D24750g
   Evidence: PMID 12697341
   Note: POX2, POX4, POX5

70. acyl-CoA oxidase (palmitoleoyl-CoA), EC 1.3.3.6
   2.37085 prot_F2Z630 [cytoplasm] + oxygen [peroxisome] + palmitoleoyl-CoA [peroxisome] -> hydrogen peroxide [peroxisome] + trans-2,cis-9-hexadecadienoyl-CoA [peroxisome]
   Genes: YALI0C23859g
   Evidence: PMID 12697341
   Note: POX2, POX4, POX5

71. acyl-CoA oxidase (palmitoleoyl-CoA), EC 1.3.3.6
   5.15531 prot_F2Z627 [cytoplasm] + oxygen [peroxisome] + palmitoleoyl-CoA [peroxisome] -> hydrogen peroxide [peroxisome] + trans-2,cis-9-hexadecadienoyl-CoA [peroxisome]
   Genes: YALI0E27654g
   Evidence: PMID 12697341
   Note: POX2, POX4, POX5

72. acyl-CoA oxidase (palmitoleoyl-CoA), EC 1.3.3.6
   2.32789 prot_O74935 [cytoplasm] + oxygen [peroxisome] + palmitoleoyl-CoA [peroxisome] -> hydrogen peroxide [peroxisome] + trans-2,cis-9-hexadecadienoyl-CoA [peroxisome]
   Genes: YALI0F10857g
   Evidence: PMID 12697341
   Note: POX2, POX4, POX5

73. acyl-CoA oxidase (oleoyl-CoA), EC 1.3.3.6
   5.37312 prot_O74934 [cytoplasm] + oleoyl-CoA [peroxisome] + oxygen [peroxisome] -> hydrogen peroxide [peroxisome] + trans-2,cis-9-octadecadienoyl-CoA [peroxisome]
   Genes: YALI0E32835g
   Evidence: PMID 12697341
   Note: POX2, POX4, POX5

74. acyl-CoA oxidase (oleoyl-CoA), EC 1.3.3.6
   0.729813 prot_Q6C6T0 [cytoplasm] + oleoyl-CoA [peroxisome] + oxygen [peroxisome] -> hydrogen peroxide [peroxisome] + trans-2,cis-9-octadecadienoyl-CoA [peroxisome]
   Genes: YALI0E06567g
   Evidence: PMID 12697341
   Note: POX2, POX4, POX5

75. acyl-CoA oxidase (oleoyl-CoA), EC 1.3.3.6
   1.29803 prot_O74936 [cytoplasm] + oleoyl-CoA [peroxisome] + oxygen [peroxisome] -> hydrogen peroxide [peroxisome] + trans-2,cis-9-octadecadienoyl-CoA [peroxisome]
   Genes: YALI0D24750g
   Evidence: PMID 12697341
   Note: POX2, POX4, POX5

76. acyl-CoA oxidase (oleoyl-CoA), EC 1.3.3.6
   2.39529 prot_F2Z630 [cytoplasm] + oleoyl-CoA [peroxisome] + oxygen [peroxisome] -> hydrogen peroxide [peroxisome] + trans-2,cis-9-octadecadienoyl-CoA [peroxisome]
   Genes: YALI0C23859g
   Evidence: PMID 12697341
   Note: POX2, POX4, POX5

Subsystem: Fatty acid metabolism